Arginine and proline metabolism in an organism or community that the file does not name
Subsystem of Model Exported from COBRA Toolbox (emilpaulitz/PCM), a genome-scale metabolic model of an organism or community that the file does not name. It holds 29 reactions and 88 genes.

reaction | equation | compartment | EC | gene rule | PMID
R01248: L-proline:NAD+ 5-oxidoreductase | NAD+ + L-Proline <-> NADH + 2 H+, proton + (S)-1-pyrroline-5-carboxylate | chloroplast | 1.5.1.2 | - | -
R01086: 2-(Nomega-L-arginino)succinate arginine-lyase (fumarate-forming) | N-(L-Arginino)succinate <-> L-Arginine + 2 H+, proton + Fumarate | chloroplast | 4.3.2.1 | LOC107783840 or lcl_NW_015805976.1_prot_XP_016494162.1_8602 | -
R00558: L-arginine,NADPH:oxygen oxidoreductase (N-(omega)-hydroxyarginine-forming) | NADPH + O2, oxygen + L-Arginine + H+, proton -> H2O, water + NADP+ + N(omega)-Hydroxyarginine | chloroplast | 1.14.13.39 | LOC107785662 or LOC107819728 | -
R00256: L-glutamine amidohydrolase | H2O, water + Glutamine -> Ammonia + Glutamate | chloroplast | 1.4.7.1, 2.6.1.85, 6.3.4.2, 6.3.5.5 | LOC107778194 or LOC107809098 or LOC107822887 or LOC107830694 or lcl_NW_015832596.1_prot_XP_016504957.1_18343 or lcl_NW_015947509.1_prot_XP_016489179.1_79731 | -
R00258: L-alanine:2-oxoglutarate aminotransferase | alpha-Ketoglutarate, 2-Oxoglutarate + L-Alanine <-> Pyruvate + Glutamate | chloroplast | 2.6.1.2 | lcl_NW_015855373.1_prot_XP_016512819.1_25425 or lcl_NW_015855373.1_prot_XP_016512820.1_25426 or lcl_NW_015928626.1_prot_XP_016476168.1_68027 or lcl_NW_015932142.1_prot_XP_016478735.1_70350 or lcl_NW_015936647.1_prot_XP_016482140.1_73398 or lcl_NW_015936647.1_prot_XP_016482141.1_73399 or lcl_NW_015936647.1_prot_XP_016482142.1_73400 or lcl_NW_015942540.1_prot_XP_016485987.1_76865 | -
R08197: L-arginine:pyruvate aminotransferase | Pyruvate + L-Arginine + H+, proton -> L-Alanine + 5-Guanidino-2-oxopentanoate | chloroplast | 2.6.1.84 | lcl_NW_015899644.1_prot_XP_016449637.1_44164 or lcl_NW_015915509.1_prot_XP_016465293.1_58260 | -
R00355: L-Aspartate:2-oxoglutarate aminotransferase | alpha-Ketoglutarate, 2-Oxoglutarate + Aspartate <-> Glutamate + Oxaloacetate | chloroplast | 2.6.1.1 | LOC107763872 or LOC107820992 or lcl_NW_015790640.1_prot_XP_016502858.1_1560 or lcl_NW_015790640.1_prot_XP_016502867.1_1561 or lcl_NW_015790640.1_prot_XP_016502871.1_1562 or lcl_NW_015881709.1_prot_XP_016437863.1_33584 or lcl_NW_015881709.1_prot_XP_016437864.1_33585 or lcl_NW_015881709.1_prot_XP_016437865.1_33586 | -
R02282: N2-Acetyl-L-ornithine:L-glutamate N-acetyltransferase | Glutamate + H+, proton + N-Acetylornithine -> L-Ornithine + N-Acetyl-L-glutamate | chloroplast | 2.3.1.35 | LOC107783830 or LOC107799701 | -
R01398: Carbamoyl-phosphate:L-ornithine carbamoyltransferase | L-Ornithine + Carbamoyl phosphate <-> Orthophosphate + L-Citrulline | chloroplast | 2.1.3.3 | LOC107786954 or LOC107799727 or LOC107819553 or LOC107822172 | -
R01954: L-Citrulline:L-aspartate ligase (AMP-forming) | Adenosine 5-triphosphate + Aspartate + L-Citrulline -> Diphosphate, Pyrophosphate + Adenosine 5-monophosphate + N-(L-Arginino)succinate | chloroplast | 6.3.4.5 | lcl_NW_015911670.1_prot_XP_016461698.1_54993 | -
R00551: L-arginine amidinohydrolase | H2O, water + L-Arginine <-> L-Ornithine + Urea | chloroplast | 3.5.3.1 | lcl_NW_015890226.1_prot_XP_016444893.1_39904 or lcl_NW_015890226.1_prot_XP_016444894.1_39905 | -
R00670: L-ornithine carboxy-lyase (putrescine-forming) | L-Ornithine -> CO2, carbon dioxide + Putrescine | chloroplast | 4.1.1.17 | lcl_NW_015812226.1_prot_XP_016497060.1_11220 or lcl_NW_015934162.1_prot_XP_016480308.1_71759 | -
R00149: carbon-dioxide:ammonia ligase (ADP-forming,carbamate-phosphorylating) | H2O, water + 2 Adenosine 5-triphosphate + CO2, carbon dioxide + Ammonia -> 2 Adenosine 5-diphosphate + Orthophosphate + 3 H+, proton + Carbamoyl phosphate | chloroplast | 6.3.4.16 | lcl_NW_015833728.1_prot_XP_016505383.1_18728 or lcl_NW_015912380.1_prot_XP_016462461.1_55690 | -
R02649: ATP:N-acetyl-L-glutamate 5-phosphotransferase | Adenosine 5-triphosphate + H+, proton + N-Acetyl-L-glutamate <-> Adenosine 5-diphosphate + N-Acetyl-L-glutamate 5-phosphate | chloroplast | 2.7.2.8 | LOC107803486 or LOC107816907 | -
R03443: N-acetyl-L-glutamate-5-semialdehyde:NADP+ 5-oxidoreductase (phosphrylating) | NADP+ + Orthophosphate + H+, proton + N-Acetyl-L-glutamate 5-semialdehyde <-> NADPH + N-Acetyl-L-glutamate 5-phosphate | chloroplast | 1.2.1.38 | LOC107766214 or LOC107782621 | -
R02283: N2-Acetyl-L-ornithine:2-oxoglutarate aminotransferase | alpha-Ketoglutarate, 2-Oxoglutarate + H+, proton + N-Acetylornithine <-> Glutamate + N-Acetyl-L-glutamate 5-semialdehyde | chloroplast | 2.6.1.11 | LOC107788032 or LOC107817050 | -
R00259: acetyl-CoA:L-glutamate N-acetyltransferase | [FA0705] CoA 2:0 [Acetyl coenzyme A] + Glutamate + H+, proton <-> CoA + N-Acetyl-L-glutamate | chloroplast | 2.3.1.1 | LOC107769266 or LOC107774310 or LOC107783830 or LOC107799701 | -
R05052: L-erythro-4-hydroxyglutamate:2-oxoglutarate aminotransferase | alpha-Ketoglutarate, 2-Oxoglutarate + H+, proton + L-erythro-4-Hydroxyglutamate <-> Glutamate + (4R)-4-Hydroxy-2-oxoglutarate | chloroplast | 2.6.1.1 | LOC107763872 or LOC107820992 or lcl_NW_015790640.1_prot_XP_016502858.1_1560 or lcl_NW_015790640.1_prot_XP_016502867.1_1561 or lcl_NW_015790640.1_prot_XP_016502871.1_1562 or lcl_NW_015841755.1_prot_XP_016508081.1_21140 or lcl_NW_015881709.1_prot_XP_016437863.1_33584 or lcl_NW_015881709.1_prot_XP_016437864.1_33585 or lcl_NW_015881709.1_prot_XP_016437865.1_33586 or lcl_NW_015898654.1_prot_XP_016448684.1_43312 or lcl_NW_015904301.1_prot_XP_016454451.1_48476 or lcl_NW_015933459.1_prot_XP_016479747.1_71256 or lcl_NW_015933459.1_prot_XP_016479748.1_71257 | -
R00243: L-glutamate:NAD+ oxidoreductase (deaminating) | H2O, water + NAD+ + Glutamate <-> NADH + Ammonia + alpha-Ketoglutarate, 2-Oxoglutarate + H+, proton | chloroplast | 1.4.1.14, 1.4.1.2, 1.4.1.3 | lcl_NW_015832596.1_prot_XP_016504957.1_18343 or lcl_NW_015947509.1_prot_XP_016489179.1_79731 | -
R00667: L-ornithine:2-oxo-acid aminotransferase | alpha-Ketoglutarate, 2-Oxoglutarate + L-Ornithine + H+, proton <-> Glutamate + L-glutamic | chloroplast | 2.6.1.13 | - | -
R03314: (spontaneous) | L-glutamic <-> H2O, water + H+, proton + (S)-1-pyrroline-5-carboxylate | chloroplast | - | - | -
CBPS_h: CBP synthase | H2O, water + 2 Adenosine 5-triphosphate + Glutamine + Bicarbonate -> 2 Adenosine 5-diphosphate + Orthophosphate + Glutamate + 2 H+, proton + Carbamoyl phosphate | chloroplast | 6.3.5.5 | (lcl_NW_015833728.1_prot_XP_016505383.1_18728 or lcl_NW_015912380.1_prot_XP_016462461.1_55690) and At3g27740 | -
R00557: L-arginine,NADPH:oxygen oxidoreductase (nitric-oxide-forming) | 3 NADPH + 4 O2, oxygen + 2 L-Arginine + 3 H+, proton -> 4 H2O, water + 3 NADP+ + 2 L-Citrulline + 2 Nitric oxide | chloroplast | 1.14.13.39 | LOC107785662 or LOC107819728 | -
R01157: agmatine amidinohydrolase | H2O, water + Agmatine -> Urea + Putrescine | chloroplast | 3.5.3.11 | lcl_NW_015890226.1_prot_XP_016444893.1_39904 or lcl_NW_015890226.1_prot_XP_016444894.1_39905 | -
R03180: 4-guanidinobutanamide amidohydrolase | H2O, water + H+, proton + 4-Guanidinobutanamide -> Ammonia + 4-Guanidinobutanoate | chloroplast | 3.5.1.4 | GRMZM2G022192_T01.CDS or GRMZM5G819320_T01.CDS or GRMZM2G022192_T03.CDS or GRMZM5G819320_T02.CDS or GRMZM2G022192_T02.CDS or GRMZM2G443495_T02.CDS or GRMZM2G053466_T07.CDS or GRMZM2G169087_T01.CDS or GRMZM2G117614_T01.CDS or GRMZM2G053466_T08.CDS or GRMZM2G117614_T04.CDS or GRMZM2G111309_T01.CDS or GRMZM2G053466_T04.CDS or GRMZM2G443495_T04.CDS or GRMZM2G443495_T05.CDS or GRMZM2G159542_T02.CDS or GRMZM2G117614_T03.CDS or GRMZM2G443495_T01.CDS or GRMZM2G053466_T03.CDS or GRMZM2G159542_T01.CDS or GRMZM2G053466_T01.CDS or GRMZM2G053466_T02.CDS or GRMZM2G103825_T01.CDS or GRMZM2G023023_T01.CDS or GRMZM2G053466_T06.CDS or GRMZM2G443495_T03.CDS or GRMZM2G117614_T02.CDS or GRMZM2G053466_T05.CDS | -
R07419: 4-(gamma-L-glutamylamino)butanoate amidohydrolase | H2O, water + 4-(L-gamma-Glutamylamino)butanoate -> Glutamate + H+, proton + 4-Aminobutanoate | chloroplast | 3.5.1.94 | Potri.T063800 or Potri.010G120600 or Potri.017G118600 | -
R00111: N-(omega)-Hydroxyarginine,NADPH:oxygen oxidoreductase (nitric-oxide-forming) | NADPH + 2 O2, oxygen + H+, proton + 2 N(omega)-Hydroxyarginine -> 2 H2O, water + NADP+ + 2 L-Citrulline + 2 Nitric oxide | chloroplast | 1.14.13.39 | LOC107785662 or LOC107819728 | -
R00669: N2-acetyl-L-ornithine amidohydrolase | H2O, water + N-Acetylornithine -> Acetate + L-Ornithine + H+, proton | chloroplast | 3.5.1.14, 3.5.1.16 | Potri.001G143200 or Potri.003G091100 | -
R00471: 4-hydroxy-2-oxoglutarate glyoxylate-lyase (pyruvate-forming) | (4R)-4-Hydroxy-2-oxoglutarate -> Pyruvate + H+, proton + Glyoxylate | chloroplast | 4.1.3.16 | unknown gene | -

Genes: LOC107778194, LOC107809098, LOC107822887, LOC107830694, lcl_NW_015832596.1_prot_XP_016504957.1_18343, lcl_NW_015947509.1_prot_XP_016489179.1_79731, lcl_NW_015855373.1_prot_XP_016512819.1_25425, lcl_NW_015855373.1_prot_XP_016512820.1_25426, lcl_NW_015928626.1_prot_XP_016476168.1_68027, lcl_NW_015932142.1_prot_XP_016478735.1_70350, lcl_NW_015936647.1_prot_XP_016482140.1_73398, lcl_NW_015936647.1_prot_XP_016482141.1_73399, lcl_NW_015936647.1_prot_XP_016482142.1_73400, lcl_NW_015942540.1_prot_XP_016485987.1_76865, LOC107763872, LOC107820992, lcl_NW_015790640.1_prot_XP_016502858.1_1560, lcl_NW_015790640.1_prot_XP_016502867.1_1561, lcl_NW_015790640.1_prot_XP_016502871.1_1562, lcl_NW_015881709.1_prot_XP_016437863.1_33584, lcl_NW_015881709.1_prot_XP_016437864.1_33585, lcl_NW_015881709.1_prot_XP_016437865.1_33586, LOC107783840, lcl_NW_015805976.1_prot_XP_016494162.1_8602, LOC107786954, LOC107799727, LOC107819553, LOC107822172, lcl_NW_015911670.1_prot_XP_016461698.1_54993, LOC107783830, LOC107799701, LOC107788032, LOC107817050, LOC107803486, LOC107816907, LOC107766214, LOC107782621, lcl_NW_015833728.1_prot_XP_016505383.1_18728, lcl_NW_015912380.1_prot_XP_016462461.1_55690, At3g27740, LOC107769266, LOC107774310, LOC107785662, LOC107819728, lcl_NW_015841755.1_prot_XP_016508081.1_21140, lcl_NW_015898654.1_prot_XP_016448684.1_43312, lcl_NW_015904301.1_prot_XP_016454451.1_48476, lcl_NW_015933459.1_prot_XP_016479747.1_71256, lcl_NW_015933459.1_prot_XP_016479748.1_71257, lcl_NW_015890226.1_prot_XP_016444893.1_39904, lcl_NW_015890226.1_prot_XP_016444894.1_39905, lcl_NW_015812226.1_prot_XP_016497060.1_11220, lcl_NW_015934162.1_prot_XP_016480308.1_71759, lcl_NW_015899644.1_prot_XP_016449637.1_44164, lcl_NW_015915509.1_prot_XP_016465293.1_58260, GRMZM2G022192_T01.CDS, GRMZM5G819320_T01.CDS, GRMZM2G022192_T03.CDS, GRMZM5G819320_T02.CDS, GRMZM2G022192_T02.CDS, GRMZM2G443495_T02.CDS, GRMZM2G053466_T07.CDS, GRMZM2G169087_T01.CDS, GRMZM2G117614_T01.CDS, GRMZM2G053466_T08.CDS, GRMZM2G117614_T04.CDS, GRMZM2G111309_T01.CDS, GRMZM2G053466_T04.CDS, GRMZM2G443495_T04.CDS, GRMZM2G443495_T05.CDS, GRMZM2G159542_T02.CDS, GRMZM2G117614_T03.CDS, GRMZM2G443495_T01.CDS, GRMZM2G053466_T03.CDS, GRMZM2G159542_T01.CDS, GRMZM2G053466_T01.CDS, GRMZM2G053466_T02.CDS, GRMZM2G103825_T01.CDS, GRMZM2G023023_T01.CDS, GRMZM2G053466_T06.CDS, GRMZM2G443495_T03.CDS, GRMZM2G117614_T02.CDS, GRMZM2G053466_T05.CDS, Potri.T063800, Potri.010G120600, Potri.017G118600, Potri.001G143200, Potri.003G091100